SRR9219961.asm1 (Gibbons-Lab/2021_microbiome_course_data), a genome-scale metabolic model of an organism or community that the file does not name: subsystems with one or two reactions
The model file names no subsystems; reactions are grouped by the subsystem or pathway that their identifiers have in BiGG, VMH, KEGG or MetaCyc, so a group may be only a fragment of its pathway.

1. R Propane 1 2 diol dehydratase
   (R)-Propane-1,2-diol -> H2O + Propanal  (cytosol)
Subsystem: 1 2 Propanediol Catabolism

1. 2 succinyl 6 hydroxy 2 4 cyclohexadiene 1 carboxylate synthase, EC 2.2.1.9, 2.5.1.64, 4.1.1.71, 4.1.3.-, 4.2.99.20
   2-Oxoglutarate + H+ + Isochorismate <-> 2-Succinyl-6-hydroxy-2,4-cyclohexadiene-1-carboxylate + CO2 + Pyruvate  (cytosol)
2. R05611
   All-trans-Heptaprenyl diphosphate + Isopentenyl diphosphate -> All-trans-Octaprenyl diphosphate + Diphosphate  (cytosol)
   Genes: k141_208_7
Subsystem: Ubiquinone and other terpenoid-quinone biosynthesis

1. 3-Aminopropanoate 2-oxoglutarate aminotransferase
   2-Oxoglutarate + Beta-Alanine <-> L-Glutamate + Malonate semialdehyde  (cytosol)
Subsystem: Alanine, aspartate and glutamate metabolism

1. 3-oxoadipyl-CoA thiolase, EC 2.3.1.16, 2.3.1.174
   Coenzyme A + 3-Oxoadipyl-CoA -> Acetyl-CoA + Succinyl-CoA  (cytosol)
   Genes: k141_97_1
2. 4 carboxymuconolactone decarboxylase, EC 4.1.1.44
   4-Carboxymuconolactone + H+ -> 5-Oxo-4,5-dihydrofuran-2-acetate + CO2  (cytosol)
   Genes: k141_121_70 or k141_217_6
Subsystem: Benzoate degradation

1. 4-Aminobutyraldehyde:NAD+ oxidoreductase, EC 1.2.1.3
   4-Aminobutanal + H2O + Nicotinamide adenine dinucleotide phosphate <-> 4-Aminobutanoate + 2 H+ + Nicotinamide adenine dinucleotide phosphate - reduced  (cytosol)
Subsystem: Urea cycle and metabolism of amino groups

1. Acetoacetyl CoA reductase, EC 1.1.1.36
   Acetoacetyl-CoA + H+ + Nicotinamide adenine dinucleotide phosphate - reduced <-> (R)-3-Hydroxybutyryl-CoA + Nicotinamide adenine dinucleotide phosphate  (cytosol)
   Genes: k141_76_4
Subsystem: PHB byosynthesis

1. Phosphoacetylglucosamine mutase, EC 5.4.2.3
   N-Acetyl-D-glucosamine 6-phosphate <-> N-Acetyl-D-glucosamine 1-phosphate  (cytosol)
   Genes: k141_74_30
Subsystem: Aminosugars metabolism

1. Acetolactate synthase (step 2)
   2-(alpha-Hydroxyethyl)thiamine diphosphate + Pyruvate -> (S)-2-Acetolactate + Thiamine diphosphate  (cytosol)
   Genes: k141_10_9 or k141_183_55
Subsystem: Amino acid metabolism: Valine, Leucine and Isoleucine biosynthesis

1. Acetoin dehydrogenase
   R Acetoin + Coenzyme A + Nicotinamide adenine dinucleotide -> Acetaldehyde + Acetyl-CoA + H+ + Nicotinamide adenine dinucleotide - reduced  (cytosol)
   Genes: k141_183_55 or (k141_183_55 and k141_201_16)
Subsystem: Alternate Carbon, Butanediol Metabolism

1. Acylphosphatase (2), EC 3.6.1.7
   Acetyl phosphate + H2O -> Acetate + H+ + Phosphate  (cytosol)
   Genes: k141_109_16
Subsystem: Pyruvate Met

1. MNXR85327, EC 3.5.1.90
   Adenosyl cobinamide + H2O <-> Adenosyl-cobyric acid + 1-Aminopropan-2-ol  (cytosol)
Subsystem: Vitamins & Cofactor Biosynthesis

1. 4 amino 5 hydroxymethyl 2 methylpyrimidine synthetase
   5-amino-1-(5-phospho-D-ribosyl)imidazole + H2O -> 4-Amino-5-hydroxymethyl-2-methylpyrimidine + Glycolaldehyde + 0.5 O2 + Phosphate  (cytosol)
   Genes: k141_208_2
Subsystem: Coenzymes and prosthetic groups

1. Phosphoribosylaminoimidazole carboxylase, EC 4.1.1.21
   5-amino-1-(5-phospho-D-ribosyl)imidazole + CO2 <-> 5-amino-1-(5-phospho-D-ribosyl)imidazole-4-carboxylate + H+  (cytosol)
   Genes: k141_183_73 or k141_183_74 or (k141_183_73 and k141_183_74)
Subsystem: IMP Biosynthesis

1. Branched-chain-amino-acid transaminase
   (S)-3-Methyl-2-oxopentanoate + L-Glutamate <-> 2-Oxoglutarate + L-Isoleucine  (cytosol)
   Genes: k141_85_54
2. D-alanine transaminase, EC 2.6.1.21
   2-Oxoglutarate + D-Alanine <-> D-Glutamate + Pyruvate  (cytosol)
   Genes: k141_183_4 or k141_249_31
Subsystem: Stickland Reaction

1. Aldehyde dehydrogenase (indole-3-acetaldehyde, NAD), EC 1.2.1.3
   H2O + Indole 3 acetaldehyde + Nicotinamide adenine dinucleotide -> 2 H+ + Indole 3 acetate + Nicotinamide adenine dinucleotide - reduced  (cytosol)
   Genes: k141_168_20
2. Tryptophan transaminase, EC 2.6.1.27
   2-Oxoglutarate + L-Tryptophan <-> L-Glutamate + Indolepyruvate  (cytosol)
   Genes: k141_109_15 or k141_13_8 or k141_183_57 or k141_220_15
Subsystem: Tryptophan metabolism

1. S-adenosylmethione:2-demthylmenaquinone methyltransferase (menaquinone 8)
   2-Demethylmenaquinone 8 + S-Adenosyl-L-methionine + H+ -> S-Adenosyl-L-homocysteine + Menaquinol 8  (cytosol)
Subsystem: Ubiquinone Biosynthesis

1. ATP:pantetheine-4'-phosphate adenylyltransferase, EC 2.7.7.3
   ATP + H+ + Pantetheine 4'-phosphate -> Dephospho-CoA + Diphosphate  (cytosol)
   Genes: k141_183_37
Subsystem: Cofactor and Prosthetic Group Biosynthesis, Pantothenate and CoA Biosynthesis

1. Adenosine 5'-phosphosulfate reductase;, EC 1.8.4.10
   Adenosine 5'-phosphosulfate + Reduced thioredoxin -> AMP + 2 H+ + Sulfite + Oxidized thioredoxin  (cytosol)
   Genes: k141_120_48
Subsystem: Sulfur metabolism

1. Arabinose reductase, EC 1.1.1.2, 1.1.1.21
   L-Arabinose + H+ + Nicotinamide adenine dinucleotide phosphate - reduced -> L Arabinitol + Nicotinamide adenine dinucleotide phosphate  (cytosol)
   Genes: k141_201_117 or k141_69_25
Subsystem: Pentose and glucuronate interconversions

1. Arginine/ornithine antiporter
   L-Arginine [extracellular space] + Ornithine [cytosol] <-> L-Arginine [cytosol] + Ornithine [extracellular space]
   Genes: k141_181_56
Subsystem: ARG transport

1. L aspartate semialdehyde dehydrogenase  NADP
   L-Aspartate 4-semialdehyde + H2O + Nicotinamide adenine dinucleotide phosphate -> L-Aspartate + 2 H+ + Nicotinamide adenine dinucleotide phosphate - reduced  (cytosol)
   Genes: k141_168_20
Subsystem: Alternate Carbon and Nitrogen source, Ectoine Metabolism

1. Catalase, EC 1.11.1.21, 1.11.1.6
   2 Hydrogen peroxide -> 2 H2O + O2  (cytosol)
   Genes: k141_2_1
2. Superoxide dismutase, EC 1.15.1.1
   2 H+ + 2 Superoxide anion -> Hydrogen peroxide + O2  (cytosol)
   Genes: k141_62_11
Subsystem: ROS Detoxification

1. D Amino acid dehydrogenase  D met
   Flavin adenine dinucleotide oxidized + H2O + D-Methionine -> 2-keto-4-methylthiobutyrate + Flavin adenine dinucleotide reduced + Ammonium  (cytosol)
Subsystem: Alternate Carbon and Nitrogen source, D Amino acids Metabolism

1. Dihydoorotic acid dehydrogenase, EC 1.3.1.14
   Nicotinamide adenine dinucleotide - reduced + Orotate + H+ -> (S)-Dihydroorotate + Nicotinamide adenine dinucleotide  (cytosol)
   Genes: k141_75_6
Subsystem: Pyrimidine Biosynthesis

1. 2 5 diketo D gluconate reductase
   2,5-diketo-D-gluconate + H+ + Nicotinamide adenine dinucleotide phosphate - reduced -> 2-Dehydro-D-gluconate + Nicotinamide adenine dinucleotide phosphate  (cytosol)
   Genes: k141_183_61
2. Glucoronate dehydrogenase
   D-Glucuronate + H2O + Nicotinamide adenine dinucleotide <-> D-Glucarate + 2 H+ + Nicotinamide adenine dinucleotide - reduced  (cytosol)
Subsystem: Alternate Carbon, Ascorbate and Aldarate Metabolism

1. Enolase-phosphatase E1, EC 3.1.3.77
   2,3-diketo-5-methylthio-1-phosphopentane + H2O -> 1,2-Dihydroxy-5-(methylthio)pent-1-en-3-one + Phosphate  (cytosol)
Subsystem: Methionine Salvage

1. FMN dependent monooxygenase  hexanesulfonate
   Flavin mononucleotide reduced C17H21N4O9P + Hexanesulfonate + O2 -> FMN C17H19N4O9P + H2O + H+ + Hexanal + Sulfite  (cytosol)
2. FMN dependent monooxygenase  taurine
   Flavin mononucleotide reduced C17H21N4O9P + O2 + Taurine -> Aminoacetaldehyde C2H5NO + FMN C17H19N4O9P + H2O + H+ + Sulfite  (cytosol)
Subsystem: Phosphate and sulfur

1. Farnesyltranstransferase, EC 2.5.1.29
   Farnesyl diphosphate + Isopentenyl diphosphate -> Geranylgeranyl diphosphate + Diphosphate  (cytosol)
   Genes: k141_169_23 or k141_208_7 or k141_92_28
2. Hydroxymethylglutaryl CoA synthase, EC 2.3.3.10
   Acetoacetyl-CoA + Acetyl-CoA + H2O -> Coenzyme A + H+ + Hydroxymethylglutaryl CoA  (cytosol)
   Genes: k141_97_2
Subsystem: Cholesterol metabolism

1. GDOCBIK
   Adenosyl cobinamide + GTP <-> Adenosyl cobinamide phosphate + GDP + H+  (cytosol)
Subsystem: Vitamin B12 and protoheme metabolism

1. D-glucarate transport via proton symport, reversible
   D-Glucarate [extracellular space] + H+ [extracellular space] -> D-Glucarate [cytosol] + H+ [cytosol]
   Genes: k141_121_12
2. 4-aminobutyrate/glutamate antiport
   4-Aminobutanoate [cytosol] + L-Glutamate [extracellular space] <-> 4-Aminobutanoate [extracellular space] + L-Glutamate [cytosol]
Subsystem: Putative Transporters

1. Glucan hydrolysis by beta-1,4- and beta-1,3 glucosidase
   Beta-1,3/1,4-glucan (Barley, n=4, Glc beta1->3,4 Glc) + 3 H2O -> 4 D-Glucose  (cytosol)
   Genes: k141_29_7
2. Glucan hydrolysis by beta-1,4- and beta-1,3 glucosidase
   Beta-1,3/1,4-glucan (Barley, n=6, Glc beta1->3,4 Glc) + 5 H2O -> 6 D-Glucose  (cytosol)
   Genes: k141_29_7
Subsystem: Glucan Metabolism

1. Glutathione peroxidase, EC 1.11.1.9
   2 Reduced glutathione + Hydrogen peroxide -> Oxidized glutathione + 2 H2O  (extracellular space)
   Genes: k141_220_1
2. Glutathione peridoxase, EC 1.11.1.9
   2 Reduced glutathione + Hydrogen peroxide -> Oxidized glutathione + 2 H2O  (cytosol)
   Genes: k141_220_1
Subsystem: Glutathione metabolism

1. Trans-hexaprenyltranstransferase, EC 2.5.1.-
   All trans Hexaprenyl diphosphate + Isopentenyl diphosphate -> All-trans-Heptaprenyl diphosphate + Diphosphate  (cytosol)
   Genes: k141_208_7
Subsystem: Teichoic acid biosynthesis

1. 3-Mercaptopyruvate:Cyanide Sulfurtransferase
   Mercaptopyruvate + Sulfite -> Pyruvate + Thiosulfate  (cytosol)
Subsystem: Sulfite metabolism

1. Isocitrate transport inout via proton symport
   H+ [extracellular space] + Isocitrate [extracellular space] -> H+ [cytosol] + Isocitrate [cytosol]
   Genes: k141_69_36
Subsystem: ICIT transport

1. B-ketoacyl synthetase (palmitate, n-C16:0), EC 2.3.1.41, 2.3.1.85
   Acetyl-CoA + 20 H+ + 7 Malonyl CoA + 14 Nicotinamide adenine dinucleotide phosphate - reduced -> 7 CO2 + 8 Coenzyme A + 6 H2O + Hexadecanoate (n-C16:0) + 14 Nicotinamide adenine dinucleotide phosphate  (cytosol)
   Genes: k141_97_11 or (k141_124_42 and k141_124_46) or (k141_124_42 and k141_124_43 and k141_124_44 and k141_85_55) or (k141_124_40 and k141_124_42 and k141_124_43 and k141_124_44 and k141_124_46 and k141_9_10)
Subsystem: Fatty acid elongation

1. R00457
   2-Oxoglutarate + L-Lysine <-> L 2 Aminoadipate 6 semialdehyde + L-Glutamate  (cytosol)
Subsystem: L-alpha-aminoadipic acid (L-AAA) biosynthesis

1. Laminaribiase
   H2O + Laminaribiose -> 2 D-Glucose  (cytosol)
   Genes: k141_29_7
Subsystem: Laminarine Metabolism

1. MCBTS3
   ATP + (R)-3-Hydroxybutanoate + 2 L-Lysine + 2 Nicotinamide adenine dinucleotide phosphate + 3.5 O2 + Octanoyl-CoA (n-C8:0CoA) + Salicylate + L-Serine -> ADP + Carboxymycobactin T (R=8 carbon, final carbon is carboxyl group) + CO2 + Coenzyme A + 5 H2O + 2 H+ + 2 Nicotinamide adenine dinucleotide phosphate - reduced + Phosphate  (cytosol)
   Genes: k141_169_54
Subsystem: Membrane Metabolism

1. 2-C-methyl-D-erythritol 4-phosphate cytidylyltransferase
   2-C-methyl-D-erythritol 4-phosphate + CTP + H+ -> 4-(cytidine 5'-diphospho)-2-C-methyl-D-erythritol + Diphosphate  (cytosol)
   Genes: k141_233_3
Subsystem: Cofactor and Prosthetic Group Biosynthesis, Terpenoid backbone biosynthesis

1. Ammomnium proton dissociation
   H+ + Ammonia <-> Ammonium  (cytosol)
   Genes: none (spontaneous)
Subsystem: Other

1. Nucleoside-triphosphatase (ATP), EC 3.6.1.15, 3.6.1.3, 3.6.1.5, 3.6.1.8, 3.6.3.1, 3.6.3.10, 3.6.3.11, 3.6.3.12, 3.6.3.14, 3.6.3.15, 3.6.3.16, 3.6.3.17, 3.6.3.18, 3.6.3.19, 3.6.3.2, 3.6.3.20, 3.6.3.21, 3.6.3.22, 3.6.3.23, 3.6.3.24, 3.6.3.25, 3.6.3.26, 3.6.3.27, 3.6.3.28, 3.6.3.29, 3.6.3.3, 3.6.3.30, 3.6.3.31, 3.6.3.32, 3.6.3.33, 3.6.3.34, 3.6.3.35, 3.6.3.36, 3.6.3.37, 3.6.3.38, 3.6.3.39, 3.6.3.4, 3.6.3.40, 3.6.3.41, 3.6.3.42, 3.6.3.43, 3.6.3.44, 3.6.3.46, 3.6.3.47, 3.6.3.48, 3.6.3.49, 3.6.3.5, 3.6.3.50, 3.6.3.51, 3.6.3.52, 3.6.3.53, 3.6.3.54, 3.6.3.6, 3.6.3.7, 3.6.3.8, 3.6.3.9, 3.6.4.1, 3.6.4.10, 3.6.4.11, 3.6.4.12, 3.6.4.13, 3.6.4.2, 3.6.4.3, 3.6.4.4, 3.6.4.5, 3.6.4.6, 3.6.4.7, 3.6.4.8, 3.6.4.9
   ATP + H2O -> ADP + H+ + Phosphate  (cytosol)
   Genes: k141_214_47 or k141_58_8 or k141_74_14
2. ATP maintenance requirement, EC 3.6.1.15, 3.6.1.3, 3.6.1.5
   ATP + H2O -> ADP + H+ + Phosphate  (cytosol)
Subsystem: Biomass and maintenance functions

1. Ornithine transport via ABC system, EC 3.6.3.21
   ATP [cytosol] + H2O [cytosol] + Ornithine [extracellular space] -> ADP [cytosol] + H+ [cytosol] + Ornithine [cytosol] + Phosphate [cytosol]
   Genes: k141_237_25
Subsystem: ORN transport

1. Pyruvate carboxylase, EC 6.4.1.1
   ATP + Bicarbonate + Pyruvate -> ADP + H+ + Oxaloacetate + Phosphate  (cytosol)
   Genes: k141_183_45 or (k141_124_39 and k141_69_26)
2. Pyruvate dehydrogenase (dihydrolipoamide dehydrogenase) reversible, EC 1.8.1.4
   Dihydrolipoamide + Nicotinamide adenine dinucleotide -> H+ + Lipoamide + Nicotinamide adenine dinucleotide - reduced  (cytosol)
   Genes: k141_183_53 or k141_214_50 or k141_216_3 or k141_75_47
Subsystem: TCA cycle

1. Pyruvate dehydrogenase (lipoamide), EC 1.2.4.1
   H+ + Lipoamide + Pyruvate -> S-Acetyldihydrolipoamide + CO2  (cytosol)
   Genes: k141_183_54 or (k141_183_53 and k141_183_54)
2. Pyruvate dehydrogenase (dihydrolipoamide) reversible, EC 2.3.1.12, 2.3.1.168
   S-Acetyldihydrolipoamide + Coenzyme A <-> Acetyl-CoA + Dihydrolipoamide  (cytosol)
   Genes: k141_183_54
Subsystem: Gluconeogenesis

1. Pyridoxamine-pyruvic transaminase
   Pyridoxamine + Pyruvate <-> L-Alanine + Pyridoxal  (cytosol)
2. Pyridoxine:NADP+ 4-oxidoreductase, EC 1.1.1.65
   H+ + Nicotinamide adenine dinucleotide phosphate - reduced + Pyridoxal -> Nicotinamide adenine dinucleotide phosphate + Pyridoxine  (cytosol)
   Genes: k141_129_27
Subsystem: Vitamin B6 metabolism

1. Phenethylamine oxidase, EC 1.4.3.21, 1.4.3.22, 1.4.3.4, 1.4.3.6
   H2O + O2 + Phenethylamine -> Hydrogen peroxide + Ammonium + Phenylacetaldehyde  (cytosol)
Subsystem: Phenylalanine metabolism

1. L Phenylalanine tetrahydrobiopterinoxygen oxidoreductase  Tetrahydromonapterin
   O2 + L-Phenylalanine + Tetrahydromonapterin -> Dihydromonapterin + H2O + L-Tyrosine  (cytosol)
Subsystem: Aromatic Compounds Degradation, Homogentisate pathway

1. PNCDC_1
   H+ + N-Pantothenoylcysteine <-> CO2 + Pantetheine  (cytosol)
Subsystem: Pantothenate and CoA biosynthesis

1. 4'-Phosphopantothenate:L-cysteine ligase, EC 6.3.2.5
   D-4'-Phosphopantothenate + ATP + L-Cysteine -> N-((R)-4-Phosphopantothenoyl)-L-cysteine + AMP + H+ + Diphosphate  (cytosol)
   Genes: k141_133_15
Subsystem: CoA Biosynthesis

1. Phenylpyruvate decarboxylase, EC 4.1.1.-, 4.1.1.43
   H+ + Phenylpyruvate -> CO2 + Phenylacetaldehyde  (cytosol)
   Genes: k141_110_19
Subsystem: Aromatic Compounds Degradation, Phenylacetyl CoA Catabolom

1. Pseudouridylate synthase
   Alpha-D-Ribose 5-phosphate + Uracil -> H2O + Pseudouridine 5 phosphate  (cytosol)
   Genes: k141_220_40 or k141_75_14
Subsystem: Translation

1. Raffinose hydrolyzing enzyme, EC 3.2.1.26
   H2O + Raffinose -> D-Fructose + Melibiose  (cytosol)
   Genes: k141_137_2
Subsystem: Raffinose Metabolism

1. Succinyl-coA reductase (NADPH), EC 1.2.1.76
   H+ + Nicotinamide adenine dinucleotide phosphate - reduced + Succinyl-CoA <-> Coenzyme A + Nicotinamide adenine dinucleotide phosphate + Succinic semialdehyde  (cytosol)
   Genes: k141_168_20 or k141_84_11
Subsystem: Oxidoreduction of electron transfer metabolites

1. Thiamin phosphatase, EC 3.1.3.2
   H2O + Thiamin monophosphate -> Phosphate + Thiamin  (cytosol)
   Genes: k141_214_47
2. Thiamine diphosphokinase, EC 2.7.6.2
   ATP + Thiamin -> AMP + H+ + Thiamine diphosphate  (cytosol)
   Genes: k141_58_6
Subsystem: Thiamine metabolism

1. UDP-N-acetyl-D-glucosamine 2-epimerase (Hydrolysis), EC 3.2.1.183, 5.1.3.14, 5.1.3.7
   H2O + UDP-N-acetyl-D-glucosamine <-> N-Acetyl-D-mannosamine + H+ + UDP  (cytosol)
   Genes: k141_129_22 or k141_233_11 or k141_41_6
2. UDP-N-acetylglucosamine 4-epimerase, EC 5.1.3.2, 5.1.3.7
   UDP-N-acetyl-D-glucosamine <-> UDP-N-acetyl-D-galactosamine  (cytosol)
   Genes: k141_225_4 or k141_233_11
Subsystem: Aminosugar metabolism

1. UAGHD
   H+ + Nicotinamide adenine dinucleotide - reduced + UDP-N-acetyl-3-O-(1-carboxyvinyl)-D-glucosamine -> Nicotinamide adenine dinucleotide + UDP-N-acetylmuramate  (cytosol)
   Genes: k141_133_24
Subsystem: Amino sugar and nucleotide sugar metabolism

1. Cation Diffusion Facilitator (Cdf) Tcdb:2.A.4.2.3
   Zinc [extracellular space] -> Zinc [cytosol]
   Genes: k141_168_21 or k141_169_18 or k141_220_67 or k141_75_22
Subsystem: Channel-type facilitator